One subsystem of SRR9275141.asm1 (Gibbons-Lab/2021_microbiome_course_data), a genome-scale metabolic model of an organism or community that the file does not name: 204 reactions and 95 genes (part 2 of 2).
The model file names no subsystems; reactions are grouped by the subsystem or pathway that their identifiers have in BiGG, VMH, KEGG or MetaCyc, so a group may be only a fragment of its pathway.

reaction | equation | compartment | EC | gene rule | PMID
Nitrate transport via ABC system (periplasm) | ATP [cytosol] + H2O [cytosol] + Nitrate [periplasm] → ADP [cytosol] + H+ [cytosol] + Nitrate [cytosol] + Phosphate [cytosol] | several | 3.6.3.26 | k141_45_153 | -
Ornithine transport via ABC system (periplasm) | ATP [cytosol] + H2O [cytosol] + Ornithine [periplasm] → ADP [cytosol] + H+ [cytosol] + Ornithine [cytosol] + Phosphate [cytosol] | several | 3.6.3.21 | k141_42_140 or (k141_42_140 and k141_55_3) or (k141_42_140 and k141_55_3 and k141_55_4) or (k141_15_49 and k141_15_52 and k141_55_3 and k141_59_13) | -
Phosphatidate transport via ABC system (n-C12:0, periplasm) | ATP [cytosol] + H2O [cytosol] + 1,2-didodecanoyl-sn-glycerol 3-phosphate [cytosol] → ADP [cytosol] + H+ [cytosol] + 1,2-didodecanoyl-sn-glycerol 3-phosphate [periplasm] + Phosphate [cytosol] | several | - | k141_12_15 | -
Phosphatidate transport via ABC system (n-C14:0, periplasm) | ATP [cytosol] + H2O [cytosol] + 1,2-ditetradecanoyl-sn-glycerol 3-phosphate [cytosol] → ADP [cytosol] + H+ [cytosol] + 1,2-ditetradecanoyl-sn-glycerol 3-phosphate [periplasm] + Phosphate [cytosol] | several | - | k141_12_15 | -
Phosphatidate transport via ABC system (n-C14:1, periplasm) | ATP [cytosol] + H2O [cytosol] + 1,2-ditetradec-7-enoyl-sn-glycerol 3-phosphate [cytosol] → ADP [cytosol] + H+ [cytosol] + 1,2-ditetradec-7-enoyl-sn-glycerol 3-phosphate [periplasm] + Phosphate [cytosol] | several | - | k141_12_15 | -
Phosphatidate transport via ABC system (n-C16:0, periplasm) | ATP [cytosol] + H2O [cytosol] + 1,2-dihexadecanoyl-sn-glycerol 3-phosphate [cytosol] → ADP [cytosol] + H+ [cytosol] + 1,2-dihexadecanoyl-sn-glycerol 3-phosphate [periplasm] + Phosphate [cytosol] | several | - | k141_12_15 | -
Phosphatidate transport via ABC system (n-C16:1, periplasm) | ATP [cytosol] + H2O [cytosol] + 1,2-dihexadec-9-enoyl-sn-glycerol 3-phosphate [cytosol] → ADP [cytosol] + H+ [cytosol] + 1,2-dihexadec-9-enoyl-sn-glycerol 3-phosphate [periplasm] + Phosphate [cytosol] | several | - | k141_12_15 | -
Phosphatidate transport via ABC system (n-C18:0, periplasm) | ATP [cytosol] + H2O [cytosol] + 1,2-dioctadecanoyl-sn-glycerol 3-phosphate [cytosol] → ADP [cytosol] + H+ [cytosol] + 1,2-dioctadecanoyl-sn-glycerol 3-phosphate [periplasm] + Phosphate [cytosol] | several | - | k141_12_15 | -
Phosphatidate transport via ABC system (n-C18:1, periplasm) | ATP [cytosol] + H2O [cytosol] + 1,2-dioctadec-11-enoyl-sn-glycerol 3-phosphate [cytosol] → ADP [cytosol] + H+ [cytosol] + 1,2-dioctadec-11-enoyl-sn-glycerol 3-phosphate [periplasm] + Phosphate [cytosol] | several | - | k141_12_15 | -
Phosphatidylethanolamine transport via ABC system (n-C12:0, periplasm) | ATP [cytosol] + H2O [cytosol] + Phosphatidylethanolamine (didodecanoyl, n-C12:0) [cytosol] → ADP [cytosol] + H+ [cytosol] + Phosphatidylethanolamine (didodecanoyl, n-C12:0) [periplasm] + Phosphate [cytosol] | several | - | k141_12_15 | -
Phosphatidylethanolamine transport via ABC system (n-C14:0, periplasm) | ATP [cytosol] + H2O [cytosol] + Phosphatidylethanolamine (ditetradecanoyl, n-C14:0) [cytosol] → ADP [cytosol] + H+ [cytosol] + Phosphatidylethanolamine (ditetradecanoyl, n-C14:0) [periplasm] + Phosphate [cytosol] | several | - | k141_12_15 | -
Phosphatidylethanolamine transport via ABC system (n-C14:1, periplasm) | ATP [cytosol] + H2O [cytosol] + Phosphatidylethanolamine (ditetradec-7-enoyl, n-C14:1) [cytosol] → ADP [cytosol] + H+ [cytosol] + Phosphatidylethanolamine (ditetradec-7-enoyl, n-C14:1) [periplasm] + Phosphate [cytosol] | several | - | k141_12_15 | -
Phosphatidylethanolamine transport via ABC system (n-C16:0, periplasm) | ATP [cytosol] + H2O [cytosol] + Phosphatidylethanolamine (dihexadecanoyl, n-C16:0) [cytosol] → ADP [cytosol] + H+ [cytosol] + Phosphatidylethanolamine (dihexadecanoyl, n-C16:0) [periplasm] + Phosphate [cytosol] | several | - | k141_12_15 | -
Phosphatidylethanolamine transport via ABC system (n-C16:1, periplasm) | ATP [cytosol] + H2O [cytosol] + Phosphatidylethanolamine (dihexadec-9enoyl, n-C16:1) [cytosol] → ADP [cytosol] + H+ [cytosol] + Phosphatidylethanolamine (dihexadec-9enoyl, n-C16:1) [periplasm] + Phosphate [cytosol] | several | - | k141_12_15 | -
Phosphatidylethanolamine transport via ABC system (n-C18:0, periplasm) | ATP [cytosol] + H2O [cytosol] + Phosphatidylethanolamine (dioctadecanoyl, n-C18:0) [cytosol] → ADP [cytosol] + H+ [cytosol] + Phosphatidylethanolamine (dioctadecanoyl, n-C18:0) [periplasm] + Phosphate [cytosol] | several | - | k141_12_15 | -
Phosphatidylethanolamine transport via ABC system (n-C18:1, periplasm) | ATP [cytosol] + H2O [cytosol] + Phosphatidylethanolamine (dioctadec-11-enoyl, n-C18:1) [cytosol] → ADP [cytosol] + H+ [cytosol] + Phosphatidylethanolamine (dioctadec-11-enoyl, n-C18:1) [periplasm] + Phosphate [cytosol] | several | - | k141_12_15 | -
Phosphatidylglycerol transport via ABC system (n-C12:0, periplasm) | ATP [cytosol] + H2O [cytosol] + Phosphatidylglycerol (didodecanoyl, n-C12:0) [cytosol] → ADP [cytosol] + H+ [cytosol] + Phosphatidylglycerol (didodecanoyl, n-C12:0) [periplasm] + Phosphate [cytosol] | several | - | k141_12_15 | -
Phosphatidylglycerol transport via ABC system (n-C14:0, periplasm) | ATP [cytosol] + H2O [cytosol] + Phosphatidylglycerol (ditetradecanoyl, n-C14:0) [cytosol] → ADP [cytosol] + H+ [cytosol] + Phosphatidylglycerol (ditetradecanoyl, n-C14:0) [periplasm] + Phosphate [cytosol] | several | - | k141_12_15 | -
Phosphatidylglycerol transport via ABC system (n-C14:1, periplasm) | ATP [cytosol] + H2O [cytosol] + Phosphatidylglycerol (ditetradec-7-enoyl, n-C14:1) [cytosol] → ADP [cytosol] + H+ [cytosol] + Phosphatidylglycerol (ditetradec-7-enoyl, n-C14:1) [periplasm] + Phosphate [cytosol] | several | - | k141_12_15 | -
Phosphatidylglycerol transport via ABC system (n-C16:0, periplasm) | ATP [cytosol] + H2O [cytosol] + Phosphatidylglycerol (dihexadecanoyl, n-C16:0) [cytosol] → ADP [cytosol] + H+ [cytosol] + Phosphatidylglycerol (dihexadecanoyl, n-C16:0) [periplasm] + Phosphate [cytosol] | several | - | k141_12_15 | -
Phosphatidylglycerol transport via ABC system (n-C16:1, periplasm) | ATP [cytosol] + H2O [cytosol] + Phosphatidylglycerol (dihexadec-9-enoyl, n-C16:1) [cytosol] → ADP [cytosol] + H+ [cytosol] + Phosphatidylglycerol (dihexadec-9-enoyl, n-C16:1) [periplasm] + Phosphate [cytosol] | several | - | k141_12_15 | -
Phosphatidylglycerol transport via ABC system (n-C18:0, periplasm) | ATP [cytosol] + H2O [cytosol] + Phosphatidylglycerol (dioctadecanoyl, n-C18:0) [cytosol] → ADP [cytosol] + H+ [cytosol] + Phosphatidylglycerol (dioctadecanoyl, n-C18:0) [periplasm] + Phosphate [cytosol] | several | - | k141_12_15 | -
Phosphatidylglycerol transport via ABC system (n-C18:1, periplasm) | ATP [cytosol] + H2O [cytosol] + Phosphatidylglycerol (dioctadec-11-enoyl, n-C18:1) [cytosol] → ADP [cytosol] + H+ [cytosol] + Phosphatidylglycerol (dioctadec-11-enoyl, n-C18:1) [periplasm] + Phosphate [cytosol] | several | - | k141_12_15 | -
Phosphatidylglycerophosphate transport via ABC system (n-C12:0, periplasm) | ATP [cytosol] + H2O [cytosol] + Phosphatidylglycerophosphate (didodecanoyl, n-C12:0) [cytosol] → ADP [cytosol] + H+ [cytosol] + Phosphatidylglycerophosphate (didodecanoyl, n-C12:0) [periplasm] + Phosphate [cytosol] | several | - | k141_12_15 | -
Phosphatidylglycerophosphate transport via ABC system (n-C14:0, periplasm) | ATP [cytosol] + H2O [cytosol] + Phosphatidylglycerophosphate (ditetradecanoyl, n-C14:0) [cytosol] → ADP [cytosol] + H+ [cytosol] + Phosphatidylglycerophosphate (ditetradecanoyl, n-C14:0) [periplasm] + Phosphate [cytosol] | several | - | k141_12_15 | -
Phosphatidylglycerophosphate transport via ABC system (n-C14:1, periplasm) | ATP [cytosol] + H2O [cytosol] + Phosphatidylglycerophosphate (ditetradec-7-enoyl, n-C14:1) [cytosol] → ADP [cytosol] + H+ [cytosol] + Phosphatidylglycerophosphate (ditetradec-7-enoyl, n-C14:1) [periplasm] + Phosphate [cytosol] | several | - | k141_12_15 | -
Phosphatidylglycerophosphate transport via ABC system (n-C16:0, periplasm) | ATP [cytosol] + H2O [cytosol] + Phosphatidylglycerophosphate (dihexadecanoyl, n-C16:0) [cytosol] → ADP [cytosol] + H+ [cytosol] + Phosphatidylglycerophosphate (dihexadecanoyl, n-C16:0) [periplasm] + Phosphate [cytosol] | several | - | k141_12_15 | -
Phosphatidylglycerophosphate transport via ABC system (n-C16:1, periplasm) | ATP [cytosol] + H2O [cytosol] + Phosphatidylglycerophosphate (dihexadec-9-enoyl, n-C16:1) [cytosol] → ADP [cytosol] + H+ [cytosol] + Phosphatidylglycerophosphate (dihexadec-9-enoyl, n-C16:1) [periplasm] + Phosphate [cytosol] | several | - | k141_12_15 | -
Phosphatidylglycerophosphate transport via ABC system (n-C18:0, periplasm) | ATP [cytosol] + H2O [cytosol] + Phosphatidylglycerophosphate (dioctadecanoyl, n-C18:0) [cytosol] → ADP [cytosol] + H+ [cytosol] + Phosphatidylglycerophosphate (dioctadecanoyl, n-C18:0) [periplasm] + Phosphate [cytosol] | several | - | k141_12_15 | -
Phosphatidylglycerophosphate transport via ABC system (n-C18:1, periplasm) | ATP [cytosol] + H2O [cytosol] + Phosphatidylglycerophosphate (dioctadec-11-enoyl, n-C18:1) [cytosol] → ADP [cytosol] + H+ [cytosol] + Phosphatidylglycerophosphate (dioctadec-11-enoyl, n-C18:1) [periplasm] + Phosphate [cytosol] | several | - | k141_12_15 | -
L-phenylalanine reversible transport via proton symport (periplasm) | H+ [periplasm] + L-Phenylalanine [periplasm] → H+ [cytosol] + L-Phenylalanine [cytosol] | several | - | k141_12_40 | -
Na+/Propionate symporter (periplasm) | Sodium [periplasm] + Propionate (n-C3:0) [periplasm] → Sodium [cytosol] + Propionate (n-C3:0) [cytosol] | several | - | k141_30_56 | -
L-proline transport via ABC system (periplasm) | ATP [cytosol] + H2O [cytosol] + L-Proline [periplasm] → ADP [cytosol] + H+ [cytosol] + Phosphate [cytosol] + L-Proline [cytosol] | several | - | k141_2_8 or k141_42_156 or (k141_15_51 and k141_59_14 and k141_59_16) or (k141_14_45 and k141_14_46 and k141_14_47 and k141_14_48) | -
L-proline reversible transport via proton symport (periplasm) | H+ [periplasm] + L-Proline [periplasm] → H+ [cytosol] + L-Proline [cytosol] | several | - | k141_12_40 or k141_59_23 | -
Na+/Proline-L symporter (periplasm) | Sodium [periplasm] + L-Proline [periplasm] → Sodium [cytosol] + L-Proline [cytosol] | several | - | k141_30_56 | -
Putrescine transport via ABC system (periplasm) | ATP [cytosol] + H2O [cytosol] + Putrescine [periplasm] → ADP [cytosol] + H+ [cytosol] + Phosphate [cytosol] + Putrescine [cytosol] | several | 3.6.3.31 | k141_17_13 or k141_32_14 or k141_45_100 or k141_55_10 or (k141_26_119 and k141_45_100) or (k141_42_191 and k141_45_100) | -
Putrescine transport in via proton symport | H+ [periplasm] + Putrescine [periplasm] → H+ [cytosol] + Putrescine [cytosol] | several | - | k141_42_172 | -
Quinate transport (periplasm) | Quinate [periplasm] ⇌ Quinate [cytosol] | several | - | - | -
Quinateproton symport transport | H+ [periplasm] + Quinate [periplasm] → H+ [cytosol] + Quinate [cytosol] | several | - | k141_60_59 | -
R 3 Hydroxy acid transport diffusion C142   periplasm | 3 hydroxy 5Z 8Z tetradecedienic acid [periplasm] ⇌ 3 hydroxy 5Z 8Z tetradecedienic acid [cytosol] | several | - | - | -
D-ribose transport via ABC system (periplasm) | ATP [cytosol] + H2O [cytosol] + D-Ribose [periplasm] → ADP [cytosol] + H+ [cytosol] + Phosphate [cytosol] + D-Ribose [cytosol] | several | 3.6.3.17 | k141_14_77 or (k141_14_77 and k141_59_1) or (k141_12_9 and k141_59_2 and k141_5_10) or (k141_14_77 and k141_59_2 and k141_59_4) or (k141_59_1 and k141_59_2 and k141_59_4) or (k141_59_2 and k141_59_3 and k141_59_4) or (k141_59_1 and k141_59_2 and k141_59_3 and k141_59_4) | -
Salmochelin S4 transport via ABC system periplasm | ATP [cytosol] + H2O [cytosol] + Salmochelin-S4 [cytosol] → ADP [cytosol] + H+ [cytosol] + Phosphate [cytosol] + Salmochelin-S4 [periplasm] | several | - | k141_12_16 | -
Shikimate transport in via proton symport (periplasm) | H+ [periplasm] + Shikimate [periplasm] → H+ [cytosol] + Shikimate [cytosol] | several | - | k141_60_59 | -
Sulfite transport via ABC system (periplasm) | ATP [cytosol] + H2O [cytosol] + Sulfite [periplasm] → ADP [cytosol] + H+ [cytosol] + Phosphate [cytosol] + Sulfite [cytosol] | several | - | k141_45_100 or (k141_26_119 and k141_45_100) | -
Sucrose transport via PEP:Pyr  (periplasm) | Phosphoenolpyruvate [cytosol] + Sucrose [periplasm] → Pyruvate [cytosol] + Sucrose 6-phosphate [cytosol] | several | - | k141_14_139 or k141_45_49 | -
Trinitrotoluene transport via diffusion  periplasm to cytosol  irreversible | 2 4 6 Trinitrotoluene [periplasm] → 2 4 6 Trinitrotoluene [cytosol] | several | - | - | -
Trehalose transport via PEP:Pyr PTS (periplasm) | Phosphoenolpyruvate [cytosol] + Trehalose [periplasm] → Pyruvate [cytosol] + Alpha,alpha'-Trehalose 6-phosphate [cytosol] | several | 2.7.1.69 | k141_45_49 | -
L-tryptophan reversible transport via proton symport (periplasm) | H+ [periplasm] + L-Tryptophan [periplasm] → H+ [cytosol] + L-Tryptophan [cytosol] | several | - | k141_12_40 | -
L-tyrosine reversible transport via proton symport (periplasm) | H+ [periplasm] + L-Tyrosine [periplasm] → H+ [cytosol] + L-Tyrosine [cytosol] | several | - | k141_12_40 | -
UHBZ1t LPAREN pp RPAREN | 4-Hydroxybenzoate [periplasm] + H+ [periplasm] → 4-Hydroxybenzoate [cytosol] + H+ [cytosol] | several | - | k141_26_70 | -
Uric acid transporter | H+ [periplasm] + Urate [periplasm] → H+ [cytosol] + Urate [cytosol] | several | - | k141_36_45 | -
Uracil transport in via proton symport (periplasm) | H+ [periplasm] + Uracil [periplasm] → H+ [cytosol] + Uracil [cytosol] | several | - | k141_36_45 or k141_36_66 | -
Urea transport via facilitate diffusion (periplasm) | Urea [periplasm] ⇌ Urea [cytosol] | several | - | k141_45_50 | -
Xanthine transport in via proton symport (periplasm) | H+ [periplasm] + Xanthine [periplasm] → H+ [cytosol] + Xanthine [cytosol] | several | - | k141_36_45 or k141_36_66 | -
D-xylose transport via ABC system (periplasm) | ATP [cytosol] + H2O [cytosol] + D-Xylose [periplasm] → ADP [cytosol] + H+ [cytosol] + Phosphate [cytosol] + D-Xylose [cytosol] | several | - | (k141_14_76 and k141_14_77) or (k141_14_76 and k141_14_77 and k141_14_78) | -
D-xylose transport in via proton symport (periplasm) | H+ [periplasm] + D-Xylose [periplasm] → H+ [cytosol] + D-Xylose [cytosol] | several | - | k141_5_15 | -
Autoinducer-2 ABC transporter | ATP [cytosol] + H2O [cytosol] + (2R,4S)-2-methyl-2,3,3,4-tetrahydroxytetrahydrofuran [periplasm] → ADP [cytosol] + H+ [cytosol] + (2R,4S)-2-methyl-2,3,3,4-tetrahydroxytetrahydrofuran [cytosol] + Phosphate [cytosol] | several | - | k141_59_1 and k141_8_74 | -
Quorum signal AI-2 exporter | (2R,4S)-2-methyl-2,3,3,4-tetrahydroxytetrahydrofuran [cytosol] → (2R,4S)-2-methyl-2,3,3,4-tetrahydroxytetrahydrofuran [periplasm] | several | - | - | -
Arsenate reversible transport via symport (periplasm) | Arsenate [periplasm] + H+ [periplasm] → Arsenate [cytosol] + H+ [cytosol] | several | - | k141_36_60 | -
Arsenate transporter via sodium antiport (periplasm) | Arsenate [cytosol] + Sodium [periplasm] → Arsenate [periplasm] + Sodium [cytosol] | several | - | k141_36_122 | -
Choline transport via ABC system (periplasm) | ATP [cytosol] + Choline [periplasm] + H2O [cytosol] → ADP [cytosol] + Choline [cytosol] + H+ [cytosol] + Phosphate [cytosol] | several | - | k141_8_70 | -
Choline transport via proton antiport (periplasm) | Choline [cytosol] + H+ [periplasm] → Choline [periplasm] + H+ [cytosol] | several | - | - | -
D-carnitine transport via ABC system (periplasm) | ATP [cytosol] + D-Carnitine [periplasm] + H2O [cytosol] → ADP [cytosol] + D-Carnitine [cytosol] + H+ [cytosol] + Phosphate [cytosol] | several | - | k141_2_8 | -
L-carnitine/D-carnitine antiporter (periplasm) | D-Carnitine [cytosol] + L-Carnitine [periplasm] → D-Carnitine [periplasm] + L-Carnitine [cytosol] | several | - | - | -
D-carnitine outward transport (H+ antiport) | D-Carnitine [periplasm] + H+ [periplasm] → D-Carnitine [cytosol] + H+ [cytosol] | several | - | k141_59_23 | -
Chromate transport via ABC system (periplasm) | ATP [cytosol] + Chromate [periplasm] + H2O [cytosol] → ADP [cytosol] + Chromate [cytosol] + H+ [cytosol] + Phosphate [cytosol] | several | - | k141_45_100 or (k141_26_119 and k141_45_100) | -
Chromate transport out via proton antiport (cytoplasm to periplasm) | Chromate [cytosol] + H+ [periplasm] → Chromate [periplasm] + H+ [cytosol] | several | - | - | -
L-cysteine export via ABC system (cytoplasm to periplasm) | ATP [cytosol] + L-Cysteine [cytosol] + H2O [cytosol] → ADP [cytosol] + L-Cysteine [periplasm] + H+ [cytosol] + Phosphate [cytosol] | several | 3.6.3.21 | k141_5_16 or (k141_0_2 and k141_5_16) or (k141_12_15 and k141_5_16) | -
L-cysteine uptake via ABC system (periplasm) | ATP [cytosol] + L-Cysteine [periplasm] + H2O [cytosol] → ADP [cytosol] + L-Cysteine [cytosol] + H+ [cytosol] + Phosphate [cytosol] | several | 3.6.3.21 | (k141_15_49 and k141_15_50 and k141_15_52) or (k141_15_49 and k141_15_50 and k141_55_4) | -
D-arabinose transport via ABC system (periplasm) | D Arabinose [periplasm] + ATP [cytosol] + H2O [cytosol] → ADP [cytosol] + D Arabinose [cytosol] + H+ [cytosol] + Phosphate [cytosol] | several | - | k141_14_77 or k141_14_80 | -
D-arabinose transport via proton antiport (periplasm) | D Arabinose [cytosol] + H+ [periplasm] → D Arabinose [periplasm] + H+ [cytosol] | several | - | - | -
D-arabinose transport via proton symport (periplasm) | D Arabinose [periplasm] + H+ [periplasm] → D Arabinose [cytosol] + H+ [cytosol] | several | - | k141_14_140 | -
Formate transport via proton symport (uptake only, periplasm) | Formate [periplasm] + H+ [periplasm] → Formate [cytosol] + H+ [cytosol] | several | - | k141_42_51 | -
Formate transport via diffusion (cytoplasm to periplasm) | Formate [cytosol] → Formate [periplasm] | several | - | k141_42_51 | -
Glycine betaine transport via ABC system (periplasm) | ATP [cytosol] + Glycine betaine [periplasm] + H2O [cytosol] → ADP [cytosol] + Glycine betaine [cytosol] + H+ [cytosol] + Phosphate [cytosol] | several | - | k141_8_70 | -
Glycine betaine transport via proton antiport (periplasm) | Glycine betaine [cytosol] + H+ [periplasm] → Glycine betaine [periplasm] + H+ [cytosol] | several | - | - | -
Glycine betaine transport via proton symport (periplasm) | Glycine betaine [periplasm] + H+ [periplasm] → Glycine betaine [cytosol] + H+ [cytosol] | several | - | k141_59_23 | -
Glycine transport in via proton symport (periplasm) | Glycine [periplasm] + H+ [periplasm] → Glycine [cytosol] + H+ [cytosol] | several | - | k141_12_36 | -
Glycine transport via facillitated diffusion | Glycine [cytosol] ⇌ Glycine [periplasm] | several | - | k141_45_50 | -
Glutathione export via ABC system (cytoplasm to periplasm) | ATP [cytosol] + Reduced glutathione [cytosol] + H2O [cytosol] → ADP [cytosol] + Reduced glutathione [periplasm] + H+ [cytosol] + Phosphate [cytosol] | several | - | k141_12_15 or k141_5_16 or (k141_0_2 and k141_5_16) or (k141_12_15 and k141_5_16) | -
Reduced glutathione via ABC system (periplasm) | ATP [cytosol] + Reduced glutathione [periplasm] + H2O [cytosol] → ADP [cytosol] + Reduced glutathione [cytosol] + H+ [cytosol] + Phosphate [cytosol] | several | - | (k141_26_100 and k141_26_61 and k141_26_62) or (k141_26_100 and k141_26_61 and k141_26_62 and k141_26_63) | -
L-isoleucine transport via ABC system (periplasm) | ATP [cytosol] + H2O [cytosol] + L-Isoleucine [periplasm] → ADP [cytosol] + H+ [cytosol] + L-Isoleucine [cytosol] + Phosphate [cytosol] | several | - | (k141_15_51 and k141_59_14 and k141_59_16) or (k141_14_45 and k141_14_46 and k141_14_47 and k141_14_48) | -
L-isoleucine transport out via proton antiport (periplasm) | H+ [periplasm] + L-Isoleucine [cytosol] → H+ [cytosol] + L-Isoleucine [periplasm] | several | - | k141_31_65 | -
L-isoleucine reversible transport via proton symport (periplasm) | H+ [periplasm] + L-Isoleucine [periplasm] → H+ [cytosol] + L-Isoleucine [cytosol] | several | - | k141_20_8 | -
Lactose transport via proton aniport (periplasm) | H+ [periplasm] + Lactose [cytosol] → H+ [cytosol] + Lactose [periplasm] | several | - | - | -
Lactose transport via proton symport (periplasm) | H+ [periplasm] + Lactose [periplasm] → H+ [cytosol] + Lactose [cytosol] | several | - | k141_15_22 | -
L-leucine transport via ABC system (periplasm) | ATP [cytosol] + H2O [cytosol] + L-Leucine [periplasm] → ADP [cytosol] + H+ [cytosol] + L-Leucine [cytosol] + Phosphate [cytosol] | several | - | (k141_15_51 and k141_59_14 and k141_59_16) or (k141_14_45 and k141_14_46 and k141_14_47 and k141_14_48) | -
L-leucine transport out via proton antiport (periplasm) | H+ [periplasm] + L-Leucine [cytosol] → H+ [cytosol] + L-Leucine [periplasm] | several | - | k141_31_65 | -
L-leucine reversible transport via proton symport (periplasm) | H+ [periplasm] + L-Leucine [periplasm] → H+ [cytosol] + L-Leucine [cytosol] | several | - | k141_20_8 | -
L-methionine transport via ABC system (periplasm) | ATP [cytosol] + H2O [cytosol] + L-Methionine [periplasm] → ADP [cytosol] + H+ [cytosol] + L-Methionine [cytosol] + Phosphate [cytosol] | several | - | k141_36_117 or (k141_36_116 and k141_36_117) or (k141_15_51 and k141_59_14 and k141_59_16) | -
L-methionine tranport out via proton antiport (periplasm) | H+ [periplasm] + L-Methionine [cytosol] → H+ [cytosol] + L-Methionine [periplasm] | several | - | k141_31_65 | -
Manganese transport in via permease (no H+) | Manganese [cytosol] → Manganese [periplasm] | several | - | k141_45_71 | -
Manganese (Mn+2) transport in via proton symport (periplasm) | H+ [periplasm] + Manganese [periplasm] → H+ [cytosol] + Manganese [cytosol] | several | - | k141_42_63 or k141_5_5 | -
Spermidine transport via ABC system (periplasm) | ATP [cytosol] + H2O [cytosol] + Spermidine [periplasm] → ADP [cytosol] + H+ [cytosol] + Phosphate [cytosol] + Spermidine [cytosol] | several | 3.6.3.31 | k141_17_13 or k141_45_100 or (k141_26_119 and k141_45_100) or (k141_42_191 and k141_45_100) | -
Spermidine transport out via proton antiport (periplasm) | H+ [periplasm] + Spermidine [cytosol] → H+ [cytosol] + Spermidine [periplasm] | several | - | - | -
L-threonine transport via ABC system (periplasm) | ATP [cytosol] + H2O [cytosol] + L-Threonine [periplasm] → ADP [cytosol] + H+ [cytosol] + Phosphate [cytosol] + L-Threonine [cytosol] | several | - | k141_14_45 and k141_14_46 and k141_14_47 and k141_14_48 | -
L-threonine efflux transport via proton antiport (periplasm) | H+ [periplasm] + L-Threonine [cytosol] → H+ [cytosol] + L-Threonine [periplasm] | several | - | k141_31_61 | -
L-valine transport via ABC system (periplasm) | ATP [cytosol] + H2O [cytosol] + L-Valine [periplasm] → ADP [cytosol] + H+ [cytosol] + Phosphate [cytosol] + L-Valine [cytosol] | several | - | (k141_15_51 and k141_59_14 and k141_59_16) or (k141_14_45 and k141_14_46 and k141_14_47 and k141_14_48) | -
L-valine transport out via proton antiport (periplasm) | H+ [periplasm] + L-Valine [cytosol] → H+ [cytosol] + L-Valine [periplasm] | several | - | k141_31_65 | -
L-valine reversible transport via proton symport (periplasm) | H+ [periplasm] + L-Valine [periplasm] → H+ [cytosol] + L-Valine [cytosol] | several | - | k141_20_8 | -

Subsystem: Transport, Inner Membrane